Lactobacillus paralimentarius DSM 19674 (Tjmoutinho/Lactobacillus): Reactions with no subsystem (part 2 of 2)
Organism: Companilactobacillus paralimentarius
261 reactions and 225 genes.

reaction | equation | compartment | EC | gene rule | PMID
rxn08792_c: lactate oxidation | L-Lactate + Ubiquinone-8 -> Pyruvate + Ubiquinol-8 | cytosol | 1.1.2.3 | 1423788_._3_._peg_._245 or 1423788_._3_._peg_._46 | -
rxn02185_c: 2-Acetolactate pyruvate-lyase (carboxylating) | TPP + ALCTT <-> Pyruvate + 2-Hydroxyethyl-ThPP | cytosol | 2.2.1.6 | 1423788_._3_._peg_._2515 | -
rxn01804_c: Citramalyl-CoA hydro-lyase | Citramalyl-CoA <-> H2O + Itaconyl-CoA | cytosol | 4.2.1.56 | 1423788_._3_._peg_._524 | -
rxn03848_c: Biuret amidohydrolase | H2O + H+ + Biuret <-> CO2 + NH3 + Urea | cytosol | 3.5.1.84 | 1423788_._3_._peg_._1775 or 1423788_._3_._peg_._2524 | -
rxn10322_c: isopentadecanoyl-lipoteichoic acid synthesis (n=24), unlinked, D-alanine substituted | 24 ATP + 24 D-Alanine + Isopentadecanoyllipoteichoic acid (n=24), linked, unsubstituted -> 24 PPi + 24 AMP + 48 H+ + Isopentadecanoyllipoteichoic acid (n=24), linked, D-alanine substituted | cytosol | - | 1423788_._3_._peg_._148 | -
rxn03406_c: Undecaprenyl-diphospho-N-acetylmuramoyl-(N-acetylglucosamine)- | ATP + NH3 + Undecaprenyl-diphospho-N-acetylmuramoyl-(N-acetylglucosamine)-L-alanyl-D-glutamyl-L-lysyl-D-alanyl-D-alanine -> ADP + Phosphate + H+ + Undecaprenyl-diphospho-N-acetylmuramoyl-(N-acetylglucosamine)-L-alanyl-D-glutaminyl-L-lysyl-D-alanyl-D-alanine | cytosol | 6.3.1.2 | 1423788_._3_._peg_._1393 | -
rxn09562_c: guanylate kinase (GMP:dATP) | H+ + dATP + GMP <-> GDP + dADP | cytosol | - | 1423788_._3_._peg_._1291 | -
rxn03282_c: rxn03282 | NAD + 5beta-Cholestane-3alpha,7alpha,26-triol <-> NADH + H+ + 3alpha,7alpha-Dihydroxy-5beta-cholestan-26-al | cytosol | 1.1.1.1 | 1423788_._3_._peg_._1060 or 1423788_._3_._peg_._1127 or 1423788_._3_._peg_._1518 or 1423788_._3_._peg_._1892 or 1423788_._3_._peg_._1998 or 1423788_._3_._peg_._913 | -
rxn01259_c: Isomaltose 6-alpha-D-glucanohydrolase | H2O + Brachiose -> 2 D-Glucose | cytosol | 3.2.1.10 | 1423788_._3_._peg_._2165 or 1423788_._3_._peg_._2254 or 1423788_._3_._peg_._468 or 1423788_._3_._peg_._632 | -
rxn13784_c: RNA transcription | -> RNA transcription | cytosol | - | 1423788_._3_._peg_._1235 and 1423788_._3_._peg_._1273 and 1423788_._3_._peg_._2089 and 1423788_._3_._peg_._262 and 1423788_._3_._peg_._263 and 1423788_._3_._peg_._297 and 1423788_._3_._peg_._561 and 1423788_._3_._peg_._562 and 1423788_._3_._peg_._738 | -
rxn02584_c: N-Methylhexanamide amidohydrolase | H2O + N-Methylhexanamide <-> Methanamine + Hexanoate | cytosol | 3.5.1.39 | 1423788_._3_._peg_._2781 | -
rxn08306_c: CDP-diacylglycerol synthetase (n-C12:0) | CTP + 1,2-didodecanoyl-sn-glycerol 3-phosphate <-> PPi + H+ + CDP-1,2-didodecanoylglycerol | cytosol | 2.7.7.41 | 1423788_._3_._peg_._1240 | -
rxn02379_c: alpha-D-Hexose 1-phosphate 1,6-phosphomutase | alpha-D-Hexose 1-phosphate <-> alpha-D-Hexose 6-phosphate | cytosol | 5.4.2.2 | 1423788_._3_._peg_._2244 | -
rxn01133_c: Acetyl-CoA:maltose O-acetyltransferase | Acetyl-CoA + Maltose -> CoA + Acetyl-maltose | cytosol | 2.3.1.79 | 1423788_._3_._peg_._2307 | -
rxn10321_c: isotetradecanoyl-lipoteichoic acid synthesis (n=24), unlinked, D-alanine substituted | 24 ATP + 24 D-Alanine + Isotetradecanoyllipoteichoic acid (n=24), linked, unsubstituted -> 24 PPi + 24 AMP + 48 H+ + Isotetradecanoyllipoteichoic acid (n=24), linked, D-alanine substituted | cytosol | - | 1423788_._3_._peg_._148 | -
rxn12643_c: aminopeptidase | H2O + Ala-Leu -> L-Alanine + L-Leucine | cytosol | 3.4.13.18 | 1423788_._3_._peg_._1870 or 1423788_._3_._peg_._2658 | -
rxn02886_c: 3-Hydroxy-L-glutamate 1-carboxy-lyase | H+ + 3-Hydroxy-L-glutamate <-> CO2 + GABOB | cytosol | 4.1.1.16 | 1423788_._3_._peg_._885 | -
rxn05872_c: Secondary_alcohol:NAD+ oxidoreductase | NAD + Secondary alcohol <-> NADH + H+ + Ketone | cytosol | 1.1.1.1 | 1423788_._3_._peg_._1060 or 1423788_._3_._peg_._1127 or 1423788_._3_._peg_._1518 or 1423788_._3_._peg_._1892 or 1423788_._3_._peg_._1998 or 1423788_._3_._peg_._913 | -
rxn10299_c: myristoyl-lipoteichoic acid synthesis (n=24), linked, glucose substituted | 24 UDP-glucose + Myristoyllipoteichoic acid (n=24), linked, unsubstituted <-> 24 UDP + Myristoyllipoteichoic acid (n=24), linked, glucose substituted | cytosol | 2.4.1.52 | 1423788_._3_._peg_._2598 | -
rxn05251_c: FACOAL170(anteiso) | ATP + CoA + fa12 -> PPi + AMP + fa12coa | cytosol | 6.2.1.3 | 1423788_._3_._peg_._2336 or 1423788_._3_._peg_._2345 | -
rxn13782_c: Protein biosynthesis | -> Protein biosynthesis | cytosol | - | (1423788_._3_._peg_._1302 or 1423788_._3_._peg_._1552) and (1423788_._3_._peg_._1321 or 1423788_._3_._peg_._318 or 1423788_._3_._peg_._377) and (1423788_._3_._peg_._1326 or 1423788_._3_._peg_._1362) and (1423788_._3_._peg_._284 or 1423788_._3_._peg_._319) and 1423788_._3_._peg_._1245 and 1423788_._3_._peg_._1265 and 1423788_._3_._peg_._1268 and 1423788_._3_._peg_._1279 and 1423788_._3_._peg_._1288 and 1423788_._3_._peg_._1304 and 1423788_._3_._peg_._1327 and 1423788_._3_._peg_._1345 and 1423788_._3_._peg_._1346 and 1423788_._3_._peg_._1353 and 1423788_._3_._peg_._1380 and 1423788_._3_._peg_._1408 and 1423788_._3_._peg_._1732 and 1423788_._3_._peg_._1736 and 1423788_._3_._peg_._1760 and 1423788_._3_._peg_._1793 and 1423788_._3_._peg_._1794 and 1423788_._3_._peg_._1802 and 1423788_._3_._peg_._204 and 1423788_._3_._peg_._2093 and 1423788_._3_._peg_._2094 and 1423788_._3_._peg_._2100 and 1423788_._3_._peg_._2107 and 1423788_._3_._peg_._2108 and 1423788_._3_._peg_._216 and 1423788_._3_._peg_._236 and 1423788_._3_._peg_._252 and 1423788_._3_._peg_._257 and 1423788_._3_._peg_._2581 and 1423788_._3_._peg_._2624 and 1423788_._3_._peg_._2625 and 1423788_._3_._peg_._266 and 1423788_._3_._peg_._267 and 1423788_._3_._peg_._270 and 1423788_._3_._peg_._271 and 1423788_._3_._peg_._272 and 1423788_._3_._peg_._273 and 1423788_._3_._peg_._274 and 1423788_._3_._peg_._275 and 1423788_._3_._peg_._276 and 1423788_._3_._peg_._277 and 1423788_._3_._peg_._278 and 1423788_._3_._peg_._279 and 1423788_._3_._peg_._280 and 1423788_._3_._peg_._281 and 1423788_._3_._peg_._282 and 1423788_._3_._peg_._283 and 1423788_._3_._peg_._285 and 1423788_._3_._peg_._286 and 1423788_._3_._peg_._287 and 1423788_._3_._peg_._288 and 1423788_._3_._peg_._289 and 1423788_._3_._peg_._290 and 1423788_._3_._peg_._294 and 1423788_._3_._peg_._295 and 1423788_._3_._peg_._296 and 1423788_._3_._peg_._298 and 1423788_._3_._peg_._303 and 1423788_._3_._peg_._304 and 1423788_._3_._peg_._372 and 1423788_._3_._peg_._373 and 1423788_._3_._peg_._381 and 1423788_._3_._peg_._382 and 1423788_._3_._peg_._437 and 1423788_._3_._peg_._739 and 1423788_._3_._peg_._746 and 1423788_._3_._peg_._748 and 1423788_._3_._peg_._753 and 1423788_._3_._peg_._888 | -
rxn08310_c: CDP-diacylglycerol synthetase (n-C16:1) | CTP + 1,2-dihexadec-9-enoyl-sn-glycerol 3-phosphate <-> PPi + H+ + CDP-1,2-dihexadec-9-enoylglycerol | cytosol | 2.7.7.41 | 1423788_._3_._peg_._1240 | -
rxn10224_c: anteisopentadecanoyl-phosphatidate cytidylyltransferase | CTP + 1,2-dianteisopentadecanoyl-sn-glycerol 3-phosphate <-> PPi + H+ + CDP-1,2-dianteisopentadecanoylglycerol | cytosol | 2.7.7.41 | 1423788_._3_._peg_._1240 | -
rxn10316_c: palmitoyl-lipoteichoic acid synthesis (n=24), unlinked, D-alanine substituted | 24 ATP + 24 D-Alanine + Palmitoyllipoteichoic acid (n=24), linked, unsubstituted -> 24 PPi + 24 AMP + 48 H+ + Palmitoyllipoteichoic acid (n=24), linked, D-alanine substituted | cytosol | - | 1423788_._3_._peg_._148 | -
rxn10324_c: isohexadecanoyl-lipoteichoic acid synthesis (n=24), unlinked, D-alanine substituted | 24 ATP + 24 D-Alanine + Isohexadecanoyllipoteichoic acid (n=24), linked, unsubstituted -> 24 PPi + 24 AMP + 48 H+ + Isohexadecanoyllipoteichoic acid (n=24), linked, D-alanine substituted | cytosol | - | 1423788_._3_._peg_._148 | -
rxn09450_c: fatty-acid--CoA ligase (hexadecenoate), peroxisomal | ATP + CoA + hexadecenoate -> PPi + AMP + Hexadecenoyl-CoA | cytosol | - | 1423788_._3_._peg_._2336 or 1423788_._3_._peg_._2345 | -
rxn09989_c: Maltodextrin glucosidase (dextrin) | 5 H2O + Dextrin -> 6 D-Glucose | cytosol | - | 1423788_._3_._peg_._2165 or 1423788_._3_._peg_._2254 or 1423788_._3_._peg_._468 or 1423788_._3_._peg_._632 | -
rxn10305_c: anteisopentadecanoyl-lipoteichoic acid synthesis (n=24), linked, glucose substituted | 24 UDP-glucose + Anteisopentadecanoyllipoteichoic acid (n=24), linked, unsubstituted <-> 24 UDP + Anteisopentadecanoyllipoteichoic acid (n=24), linked, glucose substituted | cytosol | 2.4.1.52 | 1423788_._3_._peg_._2598 | -
rxn02737_c: UDPglucosamine 4-epimerase | UDP-glucosamine <-> UDP-galactosamine | cytosol | 5.1.3.16 | 1423788_._3_._peg_._1221 | -
rxn08025_c: Arbutin 6-phosphate glucohydrolase | H2O + Arbutin-6P <-> D-glucose-6-phosphate + Quinol | cytosol | 3.2.1.86 | 1423788_._3_._peg_._1085 or 1423788_._3_._peg_._160 or 1423788_._3_._peg_._1822 or 1423788_._3_._peg_._1823 or 1423788_._3_._peg_._2036 or 1423788_._3_._peg_._2047 or 1423788_._3_._peg_._2058 or 1423788_._3_._peg_._2233 or 1423788_._3_._peg_._2264 or 1423788_._3_._peg_._2285 or 1423788_._3_._peg_._2323 or 1423788_._3_._peg_._2333 or 1423788_._3_._peg_._2363 or 1423788_._3_._peg_._305 or 1423788_._3_._peg_._81 or 1423788_._3_._peg_._90 | -
rxn04020_c: trehalose 6-phosphate:phosphate b-D-glucosyltransferase | Phosphate + Trehalose 6-phosphate <-> D-glucose-6-phosphate + beta-D-Glucose 1-phosphate | cytosol | 2.4.1.216 | 1423788_._3_._peg_._1611 or 1423788_._3_._peg_._76 | -
rxn09992_c: 6-phospho-beta-glucosidase | H2O + Salicin-6P -> D-glucose-6-phosphate + Saligenin | cytosol | - | 1423788_._3_._peg_._1085 or 1423788_._3_._peg_._160 or 1423788_._3_._peg_._1822 or 1423788_._3_._peg_._1823 or 1423788_._3_._peg_._2036 or 1423788_._3_._peg_._2047 or 1423788_._3_._peg_._2058 or 1423788_._3_._peg_._2233 or 1423788_._3_._peg_._2264 or 1423788_._3_._peg_._2285 or 1423788_._3_._peg_._2323 or 1423788_._3_._peg_._2333 or 1423788_._3_._peg_._2363 or 1423788_._3_._peg_._305 or 1423788_._3_._peg_._81 or 1423788_._3_._peg_._90 | -
rxn01754_c: ATP:erythritol 4-phosphotransferase | ATP + Phycite <-> ADP + D-Erythritol 4-phosphate | cytosol | 2.7.1.27 | 1423788_._3_._peg_._164 or 1423788_._3_._peg_._2592 or 1423788_._3_._peg_._2593 | -
rxn04132_c: rxn04132 | H2O + 5-Hydroxyisourate -> CO2 + H+ + (R)-Allantoin | cytosol | - | - | -
rxn08793_c: L-Lactate dehydrogenase (menaquinone) | L-Lactate + Menaquinone 8 -> Pyruvate + Menaquinol 8 | cytosol | 1.1.2.3 | 1423788_._3_._peg_._245 or 1423788_._3_._peg_._46 | -
rxn10323_c: anteisopentadecanoyl-lipoteichoic acid synthesis (n=24), unlinked, D-alanine substituted | 24 ATP + 24 D-Alanine + Anteisopentadecanoyllipoteichoic acid (n=24), linked, unsubstituted -> 24 PPi + 24 AMP + 47 H+ + Anteisopentadecanoyllipoteichoic acid (n=24), linked, D-alanine substituted | cytosol | - | 1423788_._3_._peg_._148 | -
rxn03378_c: Se-Adenosylselenohomocysteine hydrolase | H2O + Se-Adenosylselenohomocysteine <-> Adenosine + Selenohomocysteine | cytosol | 3.3.1.1 | 1423788_._3_._peg_._2360 | -
rxn06197_c: ATP:protein-L-histidine N(pi)-phosphotransferase | ATP + Protein histidine <-> ADP + H+ + Protein N-pros-phosphohistidine | cytosol | 2.7.13.1 | 1423788_._3_._peg_._1516 or 1423788_._3_._peg_._712 or 1423788_._3_._peg_._882 or 1423788_._3_._peg_._892 | -
rxn05247_c: FACOAL140(ISO) | ATP + CoA + fa1 -> PPi + AMP + fa1coa | cytosol | 6.2.1.3 | 1423788_._3_._peg_._2336 or 1423788_._3_._peg_._2345 | -
rxn10303_c: isotetradecanoyl-lipoteichoic acid synthesis (n=24), linked, glucose substituted | 24 UDP-glucose + Isotetradecanoyllipoteichoic acid (n=24), linked, unsubstituted <-> 24 UDP + Isotetradecanoyllipoteichoic acid (n=24), linked, glucose substituted | cytosol | 2.4.1.52 | 1423788_._3_._peg_._2598 | -
rxn08312_c: CDP-diacylglycerol synthetase (n-C18:1) | CTP + 1,2-dioctadec-11-enoyl-sn-glycerol 3-phosphate <-> PPi + H+ + CDP-1,2-dioctadec-11-enoylglycerol | cytosol | 2.7.7.41 | 1423788_._3_._peg_._1240 | -
rxn06750_c: rxn06750 | CMP-N-acetylneuraminate + GM2 <-> CMP + H+ + GD2 | cytosol | 2.4.99.8 | 1423788_._3_._peg_._1295 | -
rxn12206_c: malonate carboxy-lyase (biotin-independent/biotin-dependent) | H+ + Malonate -> CO2 + Acetate | cytosol | 4.1.1.88, 4.1.1.89 | 1423788_._3_._peg_._2820 and 1423788_._3_._peg_._2823 and 1423788_._3_._peg_._2823 | -
rxn08309_c: CDP-diacylglycerol synthetase (n-C16:0) | CTP + 1,2-dihexadecanoyl-sn-glycerol 3-phosphate <-> PPi + H+ + CDP-1,2-dihexadecanoylglycerol | cytosol | 2.7.7.41 | 1423788_._3_._peg_._1240 | -
rxn06870_c: [Protein]-L-serine epimerase | Protein serine <-> [Protein]-D-serine | cytosol | 5.1.1.16 | 1423788_._3_._peg_._445 | -
rxn05252_c: FACOAL170(ISO) | ATP + CoA + fa11 -> PPi + AMP + fa11coa | cytosol | 6.2.1.3 | 1423788_._3_._peg_._2336 or 1423788_._3_._peg_._2345 | -
rxn06728_c: CMP-N-acetylneuraminate:alpha-N-acetylneuraminyl-2,3-beta-D-galactoside alpha-2,8-N-acetylneuraminyltransferase | CMP-N-acetylneuraminate + alpha-N-Acetylneuraminyl-2,3-beta-D-galactosyl-R <-> CMP + H+ + alpha-N-Acetylneuraminyl-2,8-alpha-N-acetylneuraminyl-2,3-beta-D- galactosyl-R | cytosol | 2.4.99.8 | 1423788_._3_._peg_._1295 | -
rxn03002_c: S-Methyl-3-phospho-1-thio-D-glycerate phosphohydrolase | H2O + S-Methyl-3-phospho-1-thio-D-glycerate <-> Phosphate + H+ + S-Methyl-1-thio-D-glycerate | cytosol | 3.1.3.14 | 1423788_._3_._peg_._85 | -
rxn10306_c: isohexadecanoyl-lipoteichoic acid synthesis (n=24), linked, glucose substituted | 24 UDP-glucose + Isohexadecanoyllipoteichoic acid (n=24), linked, unsubstituted <-> 24 UDP + Isohexadecanoyllipoteichoic acid (n=24), linked, glucose substituted | cytosol | 2.4.1.52 | 1423788_._3_._peg_._2598 | -
rxn02391_c: Lysolecithin 2,3-acylmutase | 3-Lysolecithin <-> 2-Lysolecithin | cytosol | 5.4.1.1 | 1423788_._3_._peg_._1500 or 1423788_._3_._peg_._2806 | -
rxn05249_c: FACOAL150(ISO) | ATP + CoA + fa3 -> PPi + AMP + fa3coa | cytosol | 6.2.1.3 | 1423788_._3_._peg_._2336 or 1423788_._3_._peg_._2345 | -
rxn10223_c: isopentadecanoyl-phosphatidate cytidylyltransferase | CTP + 1,2-diisopentadecanoyl-sn-glycerol 3-phosphate <-> PPi + H+ + CDP-1,2-diisopentadecanoylglycerol | cytosol | 2.7.7.41 | 1423788_._3_._peg_._1240 | -
rxn01241_c: Dihydrolipoamide:NAD+ oxidoreductase | NAD + Dihydrolipoamide <-> NADH + H+ + Lipoamide | cytosol | 1.8.1.4 | 1423788_._3_._peg_._1780 | -
rxn01243_c: 2-oxoglutarate:[dihydrolipoyllysine-residue succinyltransferase]-lipoyllysine 2-oxidoreductase (decarboxylating, acceptor-succinylating) | 2-Oxoglutarate + H+ + Lipoamide <-> CO2 + S-Succinyldihydrolipoamide | cytosol | 1.2.4.2 | 1423788_._3_._peg_._2446 | -
rxn00608_c: 6-phospho-beta-D-glucosyl-(1->4)-D-glucose 6-phosphoglucohydrolase | H2O + cellobiose 6-phoshate -> D-Glucose + D-glucose-6-phosphate | cytosol | 3.2.1.86 | (1423788_._3_._peg_._1085 or 1423788_._3_._peg_._160 or 1423788_._3_._peg_._1822 or 1423788_._3_._peg_._1823 or 1423788_._3_._peg_._2036 or 1423788_._3_._peg_._2047 or 1423788_._3_._peg_._2058 or 1423788_._3_._peg_._2233 or 1423788_._3_._peg_._2264 or 1423788_._3_._peg_._2285 or 1423788_._3_._peg_._2323 or 1423788_._3_._peg_._2333 or 1423788_._3_._peg_._2363 or 1423788_._3_._peg_._305 or 1423788_._3_._peg_._81 or 1423788_._3_._peg_._90) or (1423788_._3_._peg_._1085 or 1423788_._3_._peg_._160 or 1423788_._3_._peg_._1822 or 1423788_._3_._peg_._1823 or 1423788_._3_._peg_._2036 or 1423788_._3_._peg_._2047 or 1423788_._3_._peg_._2058 or 1423788_._3_._peg_._2233 or 1423788_._3_._peg_._2264 or 1423788_._3_._peg_._2285 or 1423788_._3_._peg_._2323 or 1423788_._3_._peg_._2333 or 1423788_._3_._peg_._2363 or 1423788_._3_._peg_._305 or 1423788_._3_._peg_._81 or 1423788_._3_._peg_._90) | -
rxn03409_c: Undecaprenyl-diphospho-N-acetylmuramoyl-(N-acetylglucosamine)- | ATP + NH3 + Undecaprenyl-diphospho-N-acetylmuramoyl--N-acetylglucosamine-L-ala-D-glu-meso-2-6-diaminopimeloyl-D-ala-D-ala -> ADP + Phosphate + H+ + Undecaprenyl-diphospho-N-acetylmuramoyl-(N-acetylglucosamine)-L-alanyl-D-glutaminyl-meso-2,6-diaminopimeloyl-D-alanyl-D-alanine | cytosol | 6.3.1.2 | 1423788_._3_._peg_._1393 | -
rxn10052_c: adenylate kinase (Inorganic triphosphate) | AMP + Triphosphate <-> ADP + PPi | cytosol | - | 1423788_._3_._peg_._292 | -
rxn04133_c: rxn04133 | H2O + 5-Hydroxyisourate -> CO2 + H+ + Allantoin | cytosol | - | - | -
rxn09296_c: hydrogen peroxide reductase (thioredoxin) | H2O2 + trdrd -> 2 H2O + trdox | cytosol | 1.11.1.- | Thioredoxin | -
rxn08307_c: CDP-diacylglycerol synthetase (n-C14:0) | CTP + 1,2-ditetradecanoyl-sn-glycerol 3-phosphate <-> PPi + H+ + CDP-1,2-ditetradecanoylglycerol | cytosol | 2.7.7.41 | 1423788_._3_._peg_._1240 | -
rxn09448_c: fatty-acid--CoA ligase (octadecenoate) | ATP + CoA + octadecenoate -> PPi + AMP + Octadecenoyl-CoA | cytosol | - | 1423788_._3_._peg_._2336 or 1423788_._3_._peg_._2345 | -
rxn00905_c: 2-dehydropantoate formaldehyde-lyase (3-methyl-2-oxobutanoate-forming) | 2-Dehydropantoate <-> Formaldehyde + 3-Methyl-2-oxobutanoate | cytosol | 2.1.2.11, 4.1.2.12 | 1423788_._3_._peg_._1250 | -
rxn03618_c: formaldehyde:NAD+ oxidoreductase (mycothiol-formylating) | NAD + Formaldehyde + Mycothiol <-> NADH + H+ + S-Formylmycothiol | cytosol | 1.2.1.-, 1.2.1.66 | 1423788_._3_._peg_._1416 | -
rxn11584_c: rxn11584 | H2O + Aryl dialkyl phosphate <-> H+ + Phenol + Dialkyl phosphate | cytosol | 3.1.8.1 | 1423788_._3_._peg_._332 | -
rxn03891_c: trans-hexaprenyltranstransferase | Isopentenyldiphosphate + all-trans-Hexaprenyl diphosphate -> PPi + H+ + all-trans-Heptaprenyl diphosphate | cytosol | 2.5.1.-, 2.5.1.30 | - | -
rxn12008_c: rxn12008 | Isopentenyldiphosphate + all-trans-Heptaprenyl diphosphate -> PPi + H+ + Farnesylfarnesylgeraniol | cytosol | 2.5.1.- | - | -
rxn08815_c: Lysophospholipase L1 (2-acylglycerophosphoglycerol, n-C18:0) (periplasm) | H+ + ocdca + Glycerophosphoglycerol -> H2O + 1-Acyl-sn-glycero-3-phosphoglycerol octadecanoyl | cytosol | 3.1.1.5 | - | -
rxn09163_c: Phospholipase A2 (phosphatidylglycerol, n-C18:0) (periplasm) | H+ + ocdca + 1-Acyl-sn-glycero-3-phosphoglycerol octadecanoyl -> H2O + Phosphatidylglycerol dioctadecanoyl | cytosol | 3.1.1.4 | - | -
rxn10336_c: stearoyl-cardiolipin synthase | 2 Phosphatidylglycerol dioctadecanoyl -> Glycerol + Stearoylcardiolipin (B. subtilis) | cytosol | - | - | -
rxn00137_c: Adenosine 3',5'-bisphosphate 3'-phosphohydrolase | H2O + Adenosine 3-5-bisphosphate -> Phosphate + AMP | cytosol | 3.1.3.7 | - | -
rxn12224_c: 2-octaprenyl-6-methoxyphenol hydroxylase | O2 + 2-Octaprenyl-6-methoxyphenol -> H2O + 2-Octaprenyl-6-methoxy-1,4-benzoquinone | cytosol | - | - | -
rxn08843_c: Lysophospholipase L2 (2-acylglycerophosphoethanolamine, n-C18:0) | H+ + Glycerophosphoethanolamine + ocdca -> H2O + 2-Acyl-sn-glycero-3-phosphoethanolamine (n-C18:0) | cytosol | 3.1.1.5 | - | -
rxn09135_c: Phospholipase A1 (phosphatidylethanolamine, n-C18:0) (periplasm) | H+ + ocdca + 2-Acyl-sn-glycero-3-phosphoethanolamine (n-C18:0) -> H2O + phosphatidylethanolamine dioctadecanoyl | cytosol | 3.1.1.32 | - | -
rxn12225_c: 2-octaprenylphenol hydroxylase | O2 + 2 2-Octaprenylphenol -> 2 2-Octaprenyl-6-hydroxyphenol | cytosol | - | - | -
rxn10197_c: TECA4S | H2O + 30 UDP-glucose + 30 UDP-N-acetyl-D-galactosamine -> 30 UDP + 30 H+ + 30 UMP + tcam | cytosol | - | - | -
rxn10192_c: CDP-glycerol:poly(glycerophosphate) glycerophosphotransferase | 45 CDPglycerol + N-Acetyl-beta-D-mannosaminyl-1,4-N-acetyl-D- glucosaminyldiphosphoundecaprenol -> 45 CMP + 45 H+ + Prenol-45n teichoic acid | cytosol | 2.7.8.12 | - | -
rxn10193_c: Poly(glycerol-phosphate) alpha-glucosyltransferase | 45 UDP-glucose + Prenol-45n teichoic acid <-> 45 UDP + Prenol-45n teichoic acid-glucose substituted | cytosol | 2.4.1.52 | 1423788_._3_._peg_._2598 | -
rxn10191_c: D-alanine-poly(phosphoribitol) ligase | 45 ATP + 45 D-Alanine + Prenol-45n teichoic acid -> 45 PPi + 45 AMP + 90 H+ + Prenol-45n teichoic acid-alanine substituted | cytosol | 6.1.1.13 | 1423788_._3_._peg_._145 and 1423788_._3_._peg_._146 and 1423788_._3_._peg_._148 | -
rxn06372_c: S-Adenosyl-L-methionine:unsaturated-phospholipid methyltransferase (methenylating) | S-Adenosyl-L-methionine + Phospholipid olefinic fatty acid <-> S-Adenosyl-homocysteine + H+ + Phospholipid methylene fatty acid | cytosol | 2.1.1.16 | 1423788_._3_._peg_._512 | -
rxn13661_c: S-adenosylmethione:2-demthylmenaquinone methyltransferase (menaquinone 7) | S-Adenosyl-homocysteine + H+ + Menaquinone 7 -> S-Adenosyl-L-methionine + 2dmmq7 | cytosol | - | - | -
rxn05267_c: 1,4-dihydroxy-2-naphthoate octaprenyltransferase | NADH + CO2 + PPi + H+ + 2dmmq7 -> NAD + 1-4-Dihydroxy-2-naphthoate + all-trans-Heptaprenyl diphosphate | cytosol | - | - | -
rxn05359_c: 4-methyl-3-oxo-hexanoyl-ACP:malonyl-[acyl-carrier-protein] C-acyltransferase (decarboxylating) | Malonyl-acyl-carrierprotein- + 2-methylbutyryl-ACP -> CO2 + ACP + 4-methyl-3-oxo-hexanoyl-ACP | cytosol | 2.3.1.0 | - | -
rxn05358_c: 2-methylbutanoyl-CoA:[acyl-carrier-protein] transferase | 2-Methylbutyryl-CoA + ACP -> CoA + H+ + 2-methylbutyryl-ACP | cytosol | 2.3.1.0 | - | -
rxn10954_c: Fatty acid biosynthesis (n-C18:0) | 8 H2O + 16 NADP + 7 CO2 + 7 ACP + Octadecanoyl-ACP -> 16 NADPH + 15 H+ + Acetoacetyl-ACP + 7 Malonyl-acyl-carrierprotein- | cytosol | - | - | -
rxn05371_c: 8-methyl-decanoyl-ACP:malonyl-[acyl-carrier-protein] C-acyltransferase (decarboxylating) | Malonyl-acyl-carrierprotein- + 8-methyl-decanoyl-ACP -> CO2 + ACP + 10-methyl-3-oxo-dodecanoyl-ACP | cytosol | 2.3.1.0 | - | -
rxn05383_c: 3-methylbutanoyl-CoA:[acyl-carrier-protein] transferase | Isovaleryl-CoA + ACP -> CoA + H+ + isovaleryl-ACP | cytosol | 2.3.1.0 | - | -
rxn05384_c: 3-methylbutanoyl-ACP:malonyl-[acyl-carrier-protein] C-acyltransferase (decarboxylating) | Malonyl-acyl-carrierprotein- + isovaleryl-ACP -> CO2 + ACP + 5-methyl-3-oxo-hexanoyl-ACP | cytosol | 2.3.1.0 | - | -
rxn05385_c: 5-methyl-3-oxo-hexanoyl-ACP:NADP+ oxidoreductase | NADPH + H+ + 5-methyl-3-oxo-hexanoyl-ACP -> NADP + 5-methyl-3-hydroxy-hexanoyl-ACP | cytosol | 1.1.1.0 | - | -
rxn05386_c: 5-methyl-3-hydroxy-hexanoyl-ACP hydro-lyase | 5-methyl-3-hydroxy-hexanoyl-ACP -> H2O + 5-methyl-trans-hex-2-enoyl-ACP | cytosol | 4.2.1.0 | - | -
rxn05387_c: 5-methyl-trans-hex-2-enoyl-ACP:NADP+ oxidoreductase (A-specific) | NADPH + H+ + 5-methyl-trans-hex-2-enoyl-ACP -> NADP + 5-methyl-hexanoyl-ACP | cytosol | 1.3.1.0 | - | -
rxn05388_c: 5-methyl-hexanoyl-ACP:malonyl-[acyl-carrier-protein] C-acyltransferase (decarboxylating) | Malonyl-acyl-carrierprotein- + 5-methyl-hexanoyl-ACP -> CO2 + ACP + 7-methyl-3-oxo-octanoyl-ACP | cytosol | 2.3.1.0 | - | -
rxn05389_c: 7-methyl-3-oxo-octanoyl-ACP:NADP+ oxidoreductase | NADPH + H+ + 7-methyl-3-oxo-octanoyl-ACP -> NADP + 7-methyl-3-hydroxy-octanoyl-ACP | cytosol | 1.1.1.0 | - | -
rxn05390_c: 7-methyl-3-hydroxy-octanoyl-ACP hydro-lyase | 7-methyl-3-hydroxy-octanoyl-ACP -> H2O + 7-methyl-trans-oct-2-enoyl-ACP | cytosol | 4.2.1.0 | - | -
rxn05391_c: 7-methyl-trans-oct-2-enoyl-ACP:NADP+ oxidoreductase (A-specific) | NADPH + H+ + 7-methyl-trans-oct-2-enoyl-ACP -> NADP + 7-methyl-octanoyl-ACP | cytosol | 1.3.1.0 | - | -
rxn05392_c: 7-methyl-octanoyl-ACP:malonyl-[acyl-carrier-protein] C-acyltransferase (decarboxylating) | Malonyl-acyl-carrierprotein- + 7-methyl-octanoyl-ACP -> CO2 + ACP + 9-methyl-3-oxo-decanoyl-ACP | cytosol | 2.3.1.0 | - | -
rxn05393_c: 9-methyl-3-oxo-decanoyl-ACP:NADP+ oxidoreductase | NADPH + H+ + 9-methyl-3-oxo-decanoyl-ACP -> NADP + 9-methyl-3-hydroxy-decanoyl-ACP | cytosol | 1.1.1.0 | - | -
rxn05394_c: 9-methyl-3-hydroxy-decanoyl-ACP hydro-lyase | 9-methyl-3-hydroxy-decanoyl-ACP -> H2O + 9-methyl-trans-dec-2-enoyl-ACP | cytosol | 4.2.1.0 | - | -
rxn05395_c: 9-methyl-trans-dec-2-enoyl-ACP:NADP+ oxidoreductase (A-specific) | NADPH + H+ + 9-methyl-trans-dec-2-enoyl-ACP -> NADP + 9-methyl-decanoyl-ACP | cytosol | 1.3.1.0 | - | -
rxn05396_c: 9-methyl-decanoyl-ACP:malonyl-[acyl-carrier-protein] C-acyltransferase (decarboxylating) | Malonyl-acyl-carrierprotein- + 9-methyl-decanoyl-ACP -> CO2 + ACP + 11-methyl-3-oxo-dodecanoyl-ACP | cytosol | 2.3.1.0 | - | -
rxn05397_c: 11-methyl-3-oxo-dodecanoyl-ACP:NADP+ oxidoreductase | NADPH + H+ + 11-methyl-3-oxo-dodecanoyl-ACP -> NADP + 11-methyl-3-hydroxy-dodecanoyl-ACP | cytosol | 1.1.1.0 | - | -
rxn05398_c: 11-methyl-3-hydroxy-dodecanoyl-ACP hydro-lyase | 11-methyl-3-hydroxy-dodecanoyl-ACP -> H2O + 11-methyl-trans-dodec-2-enoyl-ACP | cytosol | 4.2.1.0 | - | -
rxn05399_c: 11-methyl-trans-dodec-2-enoyl-ACP:NADP+ oxidoreductase (A-specific) | NADPH + H+ + 11-methyl-trans-dodec-2-enoyl-ACP -> NADP + 11-methyl-dodecanoyl-ACP | cytosol | 1.3.1.0 | - | -
rxn05400_c: 11-methyl-dodecanoyl-ACP:malonyl-[acyl-carrier-protein] C-acyltransferase (decarboxylating) | Malonyl-acyl-carrierprotein- + 11-methyl-dodecanoyl-ACP -> CO2 + ACP + 13-methyl-3-oxo-tetra-decanoyl-ACP | cytosol | 2.3.1.0 | - | -
rxn05401_c: 13-methyl-3-oxo-tetra-decanoyl-ACP:NADP+ oxidoreductase | NADPH + H+ + 13-methyl-3-oxo-tetra-decanoyl-ACP -> NADP + 13-methyl-3-hydroxy-tetra-decanoyl-ACP | cytosol | 1.1.1.0 | - | -
rxn05402_c: 13-methyl-3-hydroxy-tetra-decanoyl-ACP hydro-lyase | 13-methyl-3-hydroxy-tetra-decanoyl-ACP -> H2O + 13-methyl-trans-tetra-dec-2-enoyl-ACP | cytosol | 4.2.1.0 | - | -
rxn05403_c: 13-methyl-trans-tetra-dec-2-enoyl-ACP:NADP+ oxidoreductase (A-specific) | NADPH + H+ + 13-methyl-trans-tetra-dec-2-enoyl-ACP -> NADP + 13-methyl-tetra-decanoyl-ACP | cytosol | 1.3.1.0 | - | -
rxn05404_c: 13-methyl-tetra-decanoyl-ACP:malonyl-[acyl-carrier-protein] C-acyltransferase (decarboxylating) | Malonyl-acyl-carrierprotein- + 13-methyl-tetra-decanoyl-ACP -> CO2 + ACP + 15-methyl-3-oxo-hexa-decanoyl-ACP | cytosol | 2.3.1.0 | - | -
rxn05405_c: 15-methyl-3-oxo-hexa-decanoyl-ACP:NADP+ oxidoreductase | NADPH + H+ + 15-methyl-3-oxo-hexa-decanoyl-ACP -> NADP + 15-methyl-3-hydroxy-hexa-decanoyl-ACP | cytosol | 1.1.1.0 | - | -
rxn05406_c: 15-methyl-3-hydroxy-hexa-decanoyl-ACP hydro-lyase | 15-methyl-3-hydroxy-hexa-decanoyl-ACP -> H2O + 15-methyl-trans-hexa-dec-2-enoyl-ACP | cytosol | 4.2.1.0 | - | -
rxn05407_c: 15-methyl-trans-hexa-dec-2-enoyl-ACP:NADP+ oxidoreductase (A-specific) | NADPH + H+ + 15-methyl-trans-hexa-dec-2-enoyl-ACP -> NADP + 15-methyl-hexa-decanoyl-ACP | cytosol | 1.3.1.0 | - | -
rxn05454_c: 15-methyl-hexa-decanoyl-ACP:[acyl-carrier-protein] transferase | CoA + 2 H+ + 15-methyl-hexa-decanoyl-ACP -> fa11coa + ACP | cytosol | 2.3.1.0 | - | -
rxn05372_c: 10-methyl-3-oxo-dodecanoyl-ACP:NADP+ oxidoreductase | NADPH + H+ + 10-methyl-3-oxo-dodecanoyl-ACP -> NADP + 10-methyl-3-hydroxy-dodecanoyl-ACP | cytosol | 1.1.1.0 | - | -
rxn05373_c: 10-methyl-3-hydroxy-dodecanoyl-ACP hydro-lyase | 10-methyl-3-hydroxy-dodecanoyl-ACP -> H2O + 10-methyl-trans-dodec-2-enoyl-ACP | cytosol | 4.2.1.0 | - | -
rxn05374_c: 10-methyl-trans-dodec-2-enoyl-ACP:NADP+ oxidoreductase (A-specific) | NADPH + H+ + 10-methyl-trans-dodec-2-enoyl-ACP -> NADP + 10-methyl-dodecanoyl-ACP | cytosol | 1.3.1.0 | - | -
rxn05375_c: 10-methyl-dodecanoyl-ACP:malonyl-[acyl-carrier-protein] C-acyltransferase (decarboxylating) | Malonyl-acyl-carrierprotein- + 10-methyl-dodecanoyl-ACP -> CO2 + ACP + 12-methyl-3-oxo-tetra-decanoyl-ACP | cytosol | 2.3.1.0 | - | -
rxn05376_c: 12-methyl-3-oxo-tetra-decanoyl-ACP:NADP+ oxidoreductase | NADPH + H+ + 12-methyl-3-oxo-tetra-decanoyl-ACP -> NADP + 12-methyl-3-hydroxy-tetra-decanoyl-ACP | cytosol | 1.1.1.0 | - | -
rxn05377_c: 12-methyl-3-hydroxy-tetra-decanoyl-ACP hydro-lyase | 12-methyl-3-hydroxy-tetra-decanoyl-ACP -> H2O + 12-methyl-trans-tetra-dec-2-enoyl-ACP | cytosol | 4.2.1.0 | - | -
rxn05437_c: 12-methyl-trans-tetra-dec-2-enoyl-ACP:NAD+ oxidoreductase (A-specific) | NADH + H+ + 12-methyl-trans-tetra-dec-2-enoyl-ACP -> NAD + 12-methyl-tetra-decanoyl-ACP | cytosol | 1.3.1.0 | - | -
rxn05379_c: 12-methyl-tetra-decanoyl-ACP:malonyl-[acyl-carrier-protein] C-acyltransferase (decarboxylating) | Malonyl-acyl-carrierprotein- + 12-methyl-tetra-decanoyl-ACP -> CO2 + ACP + 14-methyl-3-oxo-hexa-decanoyl-ACP | cytosol | 2.3.1.0 | - | -
rxn05380_c: 14-methyl-3-oxo-hexa-decanoyl-ACP:NADP+ oxidoreductase | NADPH + H+ + 14-methyl-3-oxo-hexa-decanoyl-ACP -> NADP + 14-methyl-3-hydroxy-hexa-decanoyl-ACP | cytosol | 1.1.1.0 | - | -
rxn05381_c: 14-methyl-3-hydroxy-hexa-decanoyl-ACP hydro-lyase | 14-methyl-3-hydroxy-hexa-decanoyl-ACP -> H2O + 14-methyl-trans-hexa-dec-2-enoyl-ACP | cytosol | 4.2.1.0 | - | -
rxn05382_c: 14-methyl-trans-hexa-dec-2-enoyl-ACP:NADP+ oxidoreductase (A-specific) | NADPH + H+ + 14-methyl-trans-hexa-dec-2-enoyl-ACP -> NADP + 14-methyl-hexa-decanoyl-ACP | cytosol | 1.3.1.0 | - | -
rxn05452_c: 14-methyl-hexa-decanoyl-ACP:[acyl-carrier-protein] transferase | CoA + 2 H+ + 14-methyl-hexa-decanoyl-ACP -> fa12coa + ACP | cytosol | 2.3.1.0 | - | -
rxn05367_c: 6-methyl-octanoyl-ACP:malonyl-[acyl-carrier-protein] C-acyltransferase (decarboxylating) | Malonyl-acyl-carrierprotein- + 6-methyl-octanoyl-ACP -> CO2 + ACP + 8-methyl-3-oxo-decanoyl-ACP | cytosol | 2.3.1.0 | - | -
rxn05368_c: 8-methyl-3-oxo-decanoyl-ACP:NADP+ oxidoreductase | NADPH + H+ + 8-methyl-3-oxo-decanoyl-ACP -> NADP + 8-methyl-3-hydroxy-decanoyl-ACP | cytosol | 1.1.1.0 | - | -
rxn05369_c: 8-methyl-3-hydroxy-decanoyl-ACP hydro-lyase | 8-methyl-3-hydroxy-decanoyl-ACP -> H2O + 8-methyl-trans-dec-2-enoyl-ACP | cytosol | 4.2.1.0 | - | -
rxn05370_c: 8-methyl-trans-dec-2-enoyl-ACP:NADP+ oxidoreductase (A-specific) | NADPH + H+ + 8-methyl-trans-dec-2-enoyl-ACP -> NADP + 8-methyl-decanoyl-ACP | cytosol | 1.3.1.0 | - | -
rxn05363_c: 4-methyl-hexanoyl-ACP:malonyl-[acyl-carrier-protein] C-acyltransferase (decarboxylating) | Malonyl-acyl-carrierprotein- + 4-methyl-hexanoyl-ACP -> CO2 + ACP + 6-methyl-3-oxo-octanoyl-ACP | cytosol | 2.3.1.0 | - | -
rxn05364_c: 6-methyl-3-oxo-octanoyl-ACP:NADP+ oxidoreductase | NADPH + H+ + 6-methyl-3-oxo-octanoyl-ACP -> NADP + 6-methyl-3-hydroxy-octanoyl-ACP | cytosol | 1.1.1.0 | - | -
rxn05365_c: 6-methyl-3-hydroxy-octanoyl-ACP hydro-lyase | 6-methyl-3-hydroxy-octanoyl-ACP -> H2O + 6-methyl-trans-oct-2-enoyl-ACP | cytosol | 4.2.1.0 | - | -
rxn05366_c: 6-methyl-trans-oct-2-enoyl-ACP:NADP+ oxidoreductase (A-specific) | NADPH + H+ + 6-methyl-trans-oct-2-enoyl-ACP -> NADP + 6-methyl-octanoyl-ACP | cytosol | 1.3.1.0 | - | -
rxn05360_c: 4-methyl-3-oxo-hexanoyl-ACP:NADP+ oxidoreductase | NADPH + H+ + 4-methyl-3-oxo-hexanoyl-ACP -> NADP + 4-methyl-3-hydroxy-hexanoyl-ACP | cytosol | 1.1.1.0 | - | -
rxn05361_c: 4-methyl-3-hydroxy-hexanoyl-ACP hydro-lyase | 4-methyl-3-hydroxy-hexanoyl-ACP -> H2O + 4-methyl-trans-hex-2-enoyl-ACP | cytosol | 4.2.1.0 | - | -
rxn05362_c: 4-methyl-trans-hex-2-enoyl-ACP:NADP+ oxidoreductase (A-specific) | NADPH + H+ + 4-methyl-trans-hex-2-enoyl-ACP -> NADP + 4-methyl-hexanoyl-ACP | cytosol | 1.3.1.0 | - | -